One subsystem of B_clarus (behzadk/ParaGEM), a genome-scale metabolic model of an organism or community that the file does not name: 11 reactions and 9 genes.
The model file names no subsystems; reactions are grouped by the subsystem or pathway that their identifiers have in BiGG, VMH, KEGG or MetaCyc, so a group may be only a fragment of its pathway.

- L-Aspartate + ATP ⇌ 4-Phospho-L-aspartate + ADP in the cytosol. Aspartate kinase (EC 2.7.2.4), encoded by EGF49443_1 or EGF53115_1.
- L-Aspartate 4-semialdehyde + NADP+ + Phosphate ⇌ 4-Phospho-L-aspartate + H+ + NADPH in the cytosol. Aspartate-semialdehyde dehydrogenase (EC 1.2.1.11), encoded by EGF51863_1.
- L-Allo-threonine + NADP+ ⇌ L-2-Amino-3-oxobutanoate + H+ + NADPH in the cytosol. L-allo-threonine dehydrogenase (EC 1.1.1.381), encoded by EGF54988_1.
- L-Homoserine + NADP+ ⇌ L-Aspartate 4-semialdehyde + H+ + NADPH in the cytosol. Homoserine dehydrogenase (NADPH) (EC 1.1.1.3), encoded by EGF49443_1.
- L-Aspartate 4-semialdehyde + Pyruvate → 2,3-Dihydrodipicolinate + H+ + 2 H2O in the cytosol. Dihydrodipicolinate synthase, encoded by EGF53966_1.
- H2O + N-Succinyl-LL-2,6-diaminoheptanedioate → LL-2,6-Diaminoheptanedioate + Succinate in the cytosol. Succinyl-diaminopimelate desuccinylase (EC 3.5.1.18), no gene assigned.
- LL-2,6-Diaminoheptanedioate ⇌ Meso-2,6-Diaminoheptanedioate in the cytosol. Diaminopimelate epimerase (EC 5.1.1.7), encoded by EGF49220_1.
- Meso-2,6-Diaminoheptanedioate + H+ → CO2 + L-Lysine in the cytosol. Diaminopimelate decarboxylase (EC 4.1.1.20), encoded by EGF53116_1.
- 2-Oxoglutarate + N-Succinyl-LL-2,6-diaminoheptanedioate ⇌ L-Glutamate + N-Succinyl-2-L-amino-6-oxoheptanedioate in the cytosol. Succinyldiaminopimelate transaminase (EC 2.6.1.17), encoded by EGF50067_1.
- H2O + Succinyl-CoA + 2,3,4,5-Tetrahydrodipicolinate → CoA + N-Succinyl-2-L-amino-6-oxoheptanedioate in the cytosol. Tetrahydrodipicolinate succinylase (EC 2.3.1.117), no gene assigned.
- H2O + O-Phospho-L-homoserine → Phosphate + L-Threonine in the cytosol. Threonine synthase (EC 4.2.3.1), encoded by EGF49445_1.

Genes: EGF51863_1, EGF49443_1, EGF53115_1, EGF54988_1, EGF53116_1, EGF49220_1, EGF53966_1, EGF50067_1, EGF49445_1

Subsystem: Threonine and Lysine Metabolism